SRR9220134.asm1 (Gibbons-Lab/2021_microbiome_course_data): NAD Metabolism
Organism: an organism or community that the file does not name
6 reactions and 7 genes.
The model file names no subsystems; reactions are grouped by the subsystem or pathway that their identifiers have in BiGG, VMH, KEGG or MetaCyc, so a group may be only a fragment of its pathway.

- Deamino-NAD+ + H2O -> AMP + 2 H+ + Nicotinate D-ribonucleotide in the cytosol. Deamino-NAD+ nucleotidohydrolase (EC 3.6.1.22, 3.6.1.9), encoded by k141_70_13. KEGG R03004; MetaNetX MNXR97624.
- H2O + Nicotinate D-ribonucleotide -> Nicotinate D-ribonucleoside + Phosphate in the cytosol. 5'-nucleotidase (EC 3.1.3.-, 3.1.3.5), encoded by k141_149_3 or k141_5_46 or k141_74_91. Rhea 30935, 30936; KEGG R03346; MetaNetX MNXR102027.
- ATP + Deamino-NAD+ + L-Glutamine + H2O -> AMP + L-Glutamate + H+ + Nicotinamide adenine dinucleotide + Diphosphate in the cytosol. Nicotinate-mononucleotide adenylyltransferase (EC 6.3.5.1), encoded by k141_109_48. Rhea 24384, 24385; KEGG R00257; MetaNetX MNXR97678.
- H2O + NMN -> Phosphate + N Ribosylnicotinamide in the cytosol. Nicotinamide ribonucleotide phosphohydrolase (EC 3.1.3.-, 3.1.3.5), encoded by k141_149_3 or k141_5_46 or k141_74_91. Rhea 30815, 30816; KEGG R02323; MetaNetX MNXR101970.
- Phosphate + N Ribosylnicotinamide <-> H+ + Nicotinamide + Alpha-D-Ribose 1-phosphate in the cytosol. Purine nucleoside phosphorylase (EC 2.4.2.1), encoded by k141_140_28 or k141_170_3. KEGG R02294; MetaNetX MNXR103048.
- H+ + Nicotinate + Alpha-D-Ribose 1-phosphate -> Nicotinate D-ribonucleoside + Phosphate in the cytosol. Nucleotide phosphatase (EC 2.4.2.1), encoded by k141_170_3. KEGG R02295; MetaNetX MNXR102011.

Genes: k141_70_13, k141_109_48, k141_149_3, k141_5_46, k141_74_91, k141_170_3, k141_140_28